A KEGG organism pathway
Organism: Streptococcus cristatus (Prokaryotes > Bacteria > Bacilli > Streptococcus) (part 2 of 4)
Derived from the reference map by orthology, which does not show that the pathway is active here.

## Reaction sequence 17
(2) 3-Phosphonooxypyruvate <=> O-Phospho-L-serine. O-Phospho-L-serine + 2-Oxoglutarate <=> 3-Phosphonooxypyruvate + L-Glutamate (R04173, EC 2.6.1.52). Catalysed by phosphoserine aminotransferase: I872_06255.
(3) O-Phospho-L-serine <=> L-Serine. O-Phospho-L-serine + H2O <=> L-Serine + Orthophosphate (R00582, EC 3.1.3.3). Catalysed by phosphoserine phosphatase: I872_02855.

## Reaction sequence 18
(1) Dimethylallyl diphosphate + Isopentenyl diphosphate <=> Geranyl diphosphate. Dimethylallyl diphosphate + Isopentenyl diphosphate <=> Diphosphate + Geranyl diphosphate (R01658, EC 2.5.1.1). Catalysed by geranylgeranyl diphosphate synthase, type II: I872_05610.
(2) Geranyl diphosphate + Isopentenyl diphosphate <=> trans,trans-Farnesyl diphosphate. Geranyl diphosphate + Isopentenyl diphosphate <=> Diphosphate + trans,trans-Farnesyl diphosphate (R02003, EC 2.5.1.10). Catalysed by geranylgeranyl diphosphate synthase, type II: I872_05610.
(3) trans,trans-Farnesyl diphosphate + Isopentenyl diphosphate <=> Geranylgeranyl diphosphate. trans,trans-Farnesyl diphosphate + Isopentenyl diphosphate <=> Diphosphate + Geranylgeranyl diphosphate (R02061, EC 2.5.1.29). Catalysed by geranylgeranyl diphosphate synthase, type II: I872_05610.

## Reaction sequence 19
(1) L-Glutamate <=> L-Glutamyl 5-phosphate. ATP + L-Glutamate <=> ADP + L-Glutamyl 5-phosphate (R00239, EC 2.7.2.11). Catalysed by glutamate 5-kinase: I872_03630.
(2) L-Glutamyl 5-phosphate <=> L-Glutamate 5-semialdehyde. L-Glutamate 5-semialdehyde + Orthophosphate + NADP+ <=> L-Glutamyl 5-phosphate + NADPH + H+ (R03313, EC 1.2.1.41). Catalysed by glutamate-5-semialdehyde dehydrogenase: proA (I872_03635).
(3) L-Glutamate 5-semialdehyde <=> (S)-1-Pyrroline-5-carboxylate. L-Glutamate 5-semialdehyde <=> (S)-1-Pyrroline-5-carboxylate + H2O (R03314). Non-enzymatic.
(4) (S)-1-Pyrroline-5-carboxylate <=> L-Proline. L-Proline + NADP+ <=> (S)-1-Pyrroline-5-carboxylate + NADPH + H+ (R01251, EC 1.5.1.2). Catalysed by pyrroline-5-carboxylate reductase: I872_03640.

## Reaction sequence 20
(1) Phosphatidate <=> CDP-diacylglycerol. CTP + Phosphatidate <=> Diphosphate + CDP-diacylglycerol (R01799, EC 2.7.7.41). Catalysed by phosphatidate cytidylyltransferase: I872_06195.
(2) CDP-diacylglycerol <=> Phosphatidylserine. CDP-diacylglycerol + L-Serine <=> CMP + Phosphatidylserine (R01800, EC 2.7.8.8). Catalysed by CDP-diacylglycerol---serine O-phosphatidyltransferase: I872_00960.
(3) Phosphatidylserine <=> Phosphatidylethanolamine. Phosphatidylserine <=> Phosphatidylethanolamine + CO2 (R02055, EC 4.1.1.65). Catalysed by phosphatidylserine decarboxylase: I872_00965.

## Reaction sequence 21
(1) L-Serine <=> O-Acetyl-L-serine. L-Serine + Acetyl-CoA <=> O-Acetyl-L-serine + CoA (R00586, EC 2.3.1.30). Catalysed by serine O-acetyltransferase: I872_01480.
(2) O-Acetyl-L-serine + Hydrogen sulfide <=> L-Cysteine. O-Acetyl-L-serine + Hydrogen sulfide <=> L-Cysteine + Acetate (R00897, EC 2.5.1.47). Catalysed by cysteine synthase: I872_06065.

## Reaction sequence 22
(1) Acetyl-CoA <=> Acetyl phosphate. Acetyl-CoA + Orthophosphate <=> CoA + Acetyl phosphate (R00230, EC 2.3.1.8). Catalysed by phosphate acetyltransferase: eutD (I872_04720).
(2) Acetyl phosphate <=> Acetate. ATP + Acetate <=> ADP + Acetyl phosphate (R00315, EC 2.7.2.1). Catalysed by acetate kinase: I872_09715.

## Reaction sequence 23
(1) Starch <=> D-Glucose 1-phosphate. Starch + Orthophosphate <=> Amylose + D-Glucose 1-phosphate (R02111, EC 2.4.1.1). Catalysed by glycogen phosphorylase: I872_10020; 4-alpha-glucanotransferase: I872_10025; pullulanase: I872_02040, I872_10055.
(2) D-Glucose 1-phosphate <=> D-Glucose 6-phosphate (R08639, EC 5.4.2.2). Catalysed by phosphoglucomutase: I872_04700.

## Reaction sequence 24 (genes listed for only part of it)
(1) GTP <=> Formamidopyrimidine nucleoside triphosphate. GTP + H2O <=> Formamidopyrimidine nucleoside triphosphate (R00428, EC 3.5.4.16). Catalysed by GTP cyclohydrolase IA: folE (I872_00740).
(2) Formamidopyrimidine nucleoside triphosphate <=> 2,5-Diaminopyrimidine nucleoside triphosphate. Formamidopyrimidine nucleoside triphosphate + H2O <=> 2,5-Diaminopyrimidine nucleoside triphosphate + Formate (R05046, EC 3.5.4.16). Catalysed by GTP cyclohydrolase IA: folE.
(3) 2,5-Diaminopyrimidine nucleoside triphosphate <=> 2,5-Diamino-6-(5'-triphosphoryl-3',4'-trihydroxy-2'-oxopentyl)-amino-4-oxopyrimidine (R05048, EC 3.5.4.16). Catalysed by GTP cyclohydrolase IA: folE.
(4) 2,5-Diamino-6-(5'-triphosphoryl-3',4'-trihydroxy-2'-oxopentyl)-amino-4-oxopyrimidine <=> 7,8-Dihydroneopterin 3'-triphosphate. 7,8-Dihydroneopterin 3'-triphosphate + H2O <=> 2,5-Diamino-6-(5'-triphosphoryl-3',4'-trihydroxy-2'-oxopentyl)-amino-4-oxopyrimidine (R04639, EC 3.5.4.16). Catalysed by GTP cyclohydrolase IA: folE.
(5) 7,8-Dihydroneopterin 3'-triphosphate <=> Dihydroneopterin phosphate. 7,8-Dihydroneopterin 3'-triphosphate + H2O <=> Dihydroneopterin phosphate + Diphosphate (R04638, EC 3.6.1.67). Catalysed by dihydroneopterin triphosphate diphosphatase: I872_01805.
(6) Dihydroneopterin phosphate <=> 7,8-Dihydroneopterin. Reaction R04621. No gene is listed for this step.
(7) 7,8-Dihydroneopterin <=> 6-(Hydroxymethyl)-7,8-dihydropterin. 7,8-Dihydroneopterin <=> Glycolaldehyde + 6-(Hydroxymethyl)-7,8-dihydropterin (R03504, EC 4.1.2.25). Catalysed by dihydroneopterin aldolase / 2-amino-4-hydroxy-6-hydroxymethyldihydropteridine diphosphokinase: I872_00745.
(8) 6-(Hydroxymethyl)-7,8-dihydropterin <=> 6-Hydroxymethyl-7,8-dihydropterin diphosphate. ATP + 6-(Hydroxymethyl)-7,8-dihydropterin <=> AMP + 6-Hydroxymethyl-7,8-dihydropterin diphosphate (R03503, EC 2.7.6.3). Catalysed by dihydroneopterin aldolase / 2-amino-4-hydroxy-6-hydroxymethyldihydropteridine diphosphokinase: I872_00745.
(9) From the product of step 7: 6-(Hydroxymethyl)-7,8-dihydropterin <=> Dihydropteroate. 6-(Hydroxymethyl)-7,8-dihydropterin + 4-Aminobenzoate <=> Dihydropteroate + H2O (R03066, EC 2.5.1.15). Catalysed by dihydropteroate synthase: I872_00730.
(10) From the product of step 8: 6-Hydroxymethyl-7,8-dihydropterin diphosphate <=> Dihydropteroate. 6-Hydroxymethyl-7,8-dihydropterin diphosphate + 4-Aminobenzoate <=> Diphosphate + Dihydropteroate (R03067, EC 2.5.1.15). Catalysed by dihydropteroate synthase: I872_00730.
(11) Dihydropteroate <=> Dihydrofolate. ATP + Dihydropteroate + L-Glutamate <=> ADP + Orthophosphate + Dihydrofolate (R02237, EC 6.3.2.12, 6.3.2.17). Catalysed by dihydrofolate synthase / folylpolyglutamate synthase: I872_00735, I872_09890.
(12) Dihydrofolate <=> Tetrahydrofolate. Tetrahydrofolate + NAD+ <=> Dihydrofolate + NADH + H+ (R00936, EC 1.5.1.3). Catalysed by dihydrofolate reductase: I872_03075. Alternatively: Tetrahydrofolate + NADP+ <=> Dihydrofolate + NADPH + H+ (R00939, EC 1.5.1.3). Catalysed by dihydrofolate reductase: I872_03075.

## Reaction sequence 25 (genes listed for only part of it)
(1) beta-D-Glucose 6-phosphate <=> D-Glucono-1,5-lactone 6-phosphate. Reaction R02736 (I872_05870), as in step 1 of reaction sequence 9. Alternatively: Reaction R10907 (I872_05870), as in step 1 of reaction sequence 9.
(2) D-Glucono-1,5-lactone 6-phosphate <=> 6-Phospho-D-gluconate. Reaction R02035 (I872_02960), as in step 2 of reaction sequence 9.
(3) 6-Phospho-D-gluconate <=> D-Ribulose 5-phosphate. Reaction R01528 (I872_07795), as in step 3 of reaction sequence 9. Alternatively: Reaction R10221 (I872_07795), as in step 3 of reaction sequence 9.
(4) D-Ribulose 5-phosphate <=> D-Xylulose 5-phosphate (R01529, EC 5.1.3.1). Catalysed by ribulose-phosphate 3-epimerase: I872_09200.
(5) From the product of step 3: D-Ribulose 5-phosphate <=> D-Ribose 5-phosphate. D-Ribose 5-phosphate <=> D-Ribulose 5-phosphate (R01056, EC 5.3.1.6). Catalysed by ribose 5-phosphate isomerase A: I872_02490.
(6) D-Ribose 5-phosphate + D-Xylulose 5-phosphate <=> Sedoheptulose 7-phosphate + D-Glyceraldehyde 3-phosphate. Sedoheptulose 7-phosphate + D-Glyceraldehyde 3-phosphate <=> D-Ribose 5-phosphate + D-Xylulose 5-phosphate (R01641, EC 2.2.1.1). Catalysed by transketolase: I872_06210.
(7) Sedoheptulose 7-phosphate + D-Glyceraldehyde 3-phosphate <=> D-Erythrose 4-phosphate + D-Fructose 6-phosphate. Reaction R08575. No gene is listed for this step.
(8) D-Erythrose 4-phosphate + D-Xylulose 5-phosphate <=> D-Fructose 6-phosphate + D-Glyceraldehyde 3-phosphate. D-Fructose 6-phosphate + D-Glyceraldehyde 3-phosphate <=> D-Erythrose 4-phosphate + D-Xylulose 5-phosphate (R01067, EC 2.2.1.1). Catalysed by transketolase: I872_06210.
(9) D-Fructose 6-phosphate <=> alpha-D-Glucose 6-phosphate. Reaction R13199 (pgi), as in step 2 of reaction sequence 4.
(10) alpha-D-Glucose 6-phosphate <=> beta-D-Glucose 6-phosphate (R02739, EC 5.3.1.9). Catalysed by glucose-6-phosphate isomerase: pgi.

## Reaction sequence 26 (genes listed for only part of it)
(1) L-Aspartate <=> 4-Phospho-L-aspartate. Reaction R00480 (I872_08945), as in step 1 of reaction sequence 5.
(2) 4-Phospho-L-aspartate <=> L-Aspartate 4-semialdehyde. Reaction R02291 (I872_04660), as in step 2 of reaction sequence 5.
(3) L-Aspartate 4-semialdehyde <=> (2S,4S)-4-Hydroxy-2,3,4,5-tetrahydrodipicolinate. L-Aspartate 4-semialdehyde + Pyruvate <=> (2S,4S)-4-Hydroxy-2,3,4,5-tetrahydrodipicolinate + H2O (R10147, EC 4.3.3.7). Catalysed by 4-hydroxy-tetrahydrodipicolinate synthase: I872_04655.
(4) (2S,4S)-4-Hydroxy-2,3,4,5-tetrahydrodipicolinate <=> 2,3,4,5-Tetrahydrodipicolinate. 2,3,4,5-Tetrahydrodipicolinate + NAD+ + H2O <=> (2S,4S)-4-Hydroxy-2,3,4,5-tetrahydrodipicolinate + NADH + H+ (R04198, EC 1.17.1.8). Catalysed by 4-hydroxy-tetrahydrodipicolinate reductase: I872_05225. Alternatively: 2,3,4,5-Tetrahydrodipicolinate + NADP+ + H2O <=> (2S,4S)-4-Hydroxy-2,3,4,5-tetrahydrodipicolinate + NADPH + H+ (R04199, EC 1.17.1.8). Catalysed by 4-hydroxy-tetrahydrodipicolinate reductase: I872_05225.
(5) 2,3,4,5-Tetrahydrodipicolinate <=> N-Acetyl-L-2-amino-6-oxopimelate. Reaction R04364. No gene is listed for this step.
(6) N-Acetyl-L-2-amino-6-oxopimelate <=> N6-Acetyl-LL-2,6-diaminoheptanedioate. N6-Acetyl-LL-2,6-diaminoheptanedioate + 2-Oxoglutarate <=> N-Acetyl-L-2-amino-6-oxopimelate + L-Glutamate (R04467, EC 2.6.1.-). Catalysed by aminotransferase: I872_00095.
(7) N6-Acetyl-LL-2,6-diaminoheptanedioate <=> LL-2,6-Diaminoheptanedioate. N6-Acetyl-LL-2,6-diaminoheptanedioate + H2O <=> Acetate + LL-2,6-Diaminoheptanedioate (R02733, EC 3.5.1.47). Catalysed by N-acetyldiaminopimelate deacetylase: I872_09570.
(8) LL-2,6-Diaminoheptanedioate <=> meso-2,6-Diaminoheptanedioate. Reaction R02735. No gene is listed for this step.
(9) meso-2,6-Diaminoheptanedioate <=> L-Lysine. meso-2,6-Diaminoheptanedioate <=> L-Lysine + CO2 (R00451, EC 4.1.1.20). Catalysed by diaminopimelate decarboxylase: I872_07545.

## Reaction sequence 27 (genes listed for only part of it)
(1) L-Aspartate <=> 4-Phospho-L-aspartate. Reaction R00480 (I872_08945), as in step 1 of reaction sequence 5.
(2) 4-Phospho-L-aspartate <=> L-Aspartate 4-semialdehyde. Reaction R02291 (I872_04660), as in step 2 of reaction sequence 5.
(3) L-Aspartate 4-semialdehyde <=> (2S,4S)-4-Hydroxy-2,3,4,5-tetrahydrodipicolinate. Reaction R10147 (I872_04655), as in step 3 of reaction sequence 26.
(4) (2S,4S)-4-Hydroxy-2,3,4,5-tetrahydrodipicolinate <=> 2,3,4,5-Tetrahydrodipicolinate. Reaction R04198 (I872_05225), as in step 4 of reaction sequence 26. Alternatively: Reaction R04199 (I872_05225), as in step 4 of reaction sequence 26.
(5) 2,3,4,5-Tetrahydrodipicolinate <=> N-Succinyl-2-L-amino-6-oxoheptanedioate. Succinyl-CoA + 2,3,4,5-Tetrahydrodipicolinate + H2O <=> CoA + N-Succinyl-2-L-amino-6-oxoheptanedioate (R04365, EC 2.3.1.117). Catalysed by 2,3,4,5-tetrahydropyridine-2,6-dicarboxylate N-succinyltransferase: I872_09575.
(6) N-Succinyl-2-L-amino-6-oxoheptanedioate <=> N-Succinyl-LL-2,6-diaminoheptanedioate. Reaction R04475. No gene is listed for this step.
(7) N-Succinyl-LL-2,6-diaminoheptanedioate <=> LL-2,6-Diaminoheptanedioate. N-Succinyl-LL-2,6-diaminoheptanedioate + H2O <=> Succinate + LL-2,6-Diaminoheptanedioate (R02734, EC 3.5.1.18). Catalysed by succinyl-diaminopimelate desuccinylase: I872_08360.
(8) LL-2,6-Diaminoheptanedioate <=> meso-2,6-Diaminoheptanedioate. Reaction R02735. No gene is listed for this step.
(9) meso-2,6-Diaminoheptanedioate <=> L-Lysine. Reaction R00451 (I872_07545), as in step 9 of reaction sequence 26.

## Reaction sequence 28 (genes listed for only part of it)
(1) Phosphoenolpyruvate + D-Erythrose 4-phosphate <=> 2-Dehydro-3-deoxy-D-arabino-heptonate 7-phosphate. Phosphoenolpyruvate + D-Erythrose 4-phosphate + H2O <=> 2-Dehydro-3-deoxy-D-arabino-heptonate 7-phosphate + Orthophosphate (R01826, EC 2.5.1.54). Catalysed by 3-deoxy-7-phosphoheptulonate synthase: I872_01625, I872_01630.
(2) 2-Dehydro-3-deoxy-D-arabino-heptonate 7-phosphate <=> 3-Dehydroquinate. 2-Dehydro-3-deoxy-D-arabino-heptonate 7-phosphate <=> 3-Dehydroquinate + Orthophosphate (R03083, EC 4.2.3.4). Catalysed by 3-dehydroquinate synthase: aroB (I872_02065).
(3) 3-Dehydroquinate <=> 3-Dehydroshikimate. 3-Dehydroquinate <=> 3-Dehydroshikimate + H2O (R03084, EC 4.2.1.10). Catalysed by 3-dehydroquinate dehydratase I: aroD (I872_02055).
(4) 3-Dehydroshikimate <=> Shikimate. Reaction R02413. No gene is listed for this step.
(5) Shikimate <=> Shikimate 3-phosphate. ATP + Shikimate <=> ADP + Shikimate 3-phosphate (R02412, EC 2.7.1.71). Catalysed by shikimate kinase: I872_03345.
(6) Shikimate 3-phosphate <=> 5-O-(1-Carboxyvinyl)-3-phosphoshikimate. Phosphoenolpyruvate + Shikimate 3-phosphate <=> Orthophosphate + 5-O-(1-Carboxyvinyl)-3-phosphoshikimate (R03460, EC 2.5.1.19). Catalysed by 3-phosphoshikimate 1-carboxyvinyltransferase: I872_03340.
(7) 5-O-(1-Carboxyvinyl)-3-phosphoshikimate <=> Chorismate. 5-O-(1-Carboxyvinyl)-3-phosphoshikimate <=> Chorismate + Orthophosphate (R01714, EC 4.2.3.5). Catalysed by chorismate synthase: I872_02070.

## Reaction sequence 29 (genes listed for only part of it)
(1) L-Glutamine <=> Carbamoyl phosphate. Reaction R00575. No gene is listed for this step.
(2) Carbamoyl phosphate <=> N-Carbamoyl-L-aspartate. Carbamoyl phosphate + L-Aspartate <=> Orthophosphate + N-Carbamoyl-L-aspartate (R01397, EC 2.1.3.2). Catalysed by aspartate carbamoyltransferase catalytic subunit: pyrB (I872_03755).
(3) N-Carbamoyl-L-aspartate <=> (S)-Dihydroorotate. (S)-Dihydroorotate + H2O <=> N-Carbamoyl-L-aspartate (R01993, EC 3.5.2.3). Catalysed by dihydroorotase: pyrC (I872_02630).
(4) (S)-Dihydroorotate <=> Orotate. (S)-Dihydroorotate + Fumarate <=> Orotate + Succinate (R01867, EC 1.3.98.1). Catalysed by dihydroorotate dehydrogenase (fumarate): I872_07830. Alternatively: (S)-Dihydroorotate + NAD+ <=> Orotate + H+ + NADH (R01869, EC 1.3.1.14). Catalysed by dihydroorotate dehydrogenase electron transfer subunit: I872_02595; dihydroorotate dehydrogenase (NAD+) catalytic subunit: I872_02600.
(5) Orotate + 5-Phospho-alpha-D-ribose 1-diphosphate <=> Orotidine 5'-phosphate. Orotidine 5'-phosphate + Diphosphate <=> Orotate + 5-Phospho-alpha-D-ribose 1-diphosphate (R01870, EC 2.4.2.10). Catalysed by orotate phosphoribosyltransferase: pyrE (I872_02610).
(6) Orotidine 5'-phosphate <=> UMP. Orotidine 5'-phosphate <=> UMP + CO2 (R00965, EC 4.1.1.23). Catalysed by orotidine-5'-phosphate decarboxylase: I872_02605.

## Reaction sequence 30 (genes listed for only part of it)
(1) Acetyl-CoA <=> Acetoacetyl-CoA. 2 Acetyl-CoA <=> CoA + Acetoacetyl-CoA (R00238, EC 2.3.1.9). Catalysed by acetyl-CoA C-acetyltransferase: I872_04625.
(2) Acetoacetyl-CoA + Acetyl-CoA <=> (S)-3-Hydroxy-3-methylglutaryl-CoA. (S)-3-Hydroxy-3-methylglutaryl-CoA + CoA <=> Acetyl-CoA + H2O + Acetoacetyl-CoA (R01978, EC 2.3.3.10). Catalysed by hydroxymethylglutaryl-CoA synthase: I872_08840.
(3) (S)-3-Hydroxy-3-methylglutaryl-CoA <=> (R)-Mevalonate. Reaction R02082. No gene is listed for this step.
(4) (R)-Mevalonate <=> (R)-5-Phosphomevalonate. ATP + (R)-Mevalonate <=> ADP + (R)-5-Phosphomevalonate (R02245, EC 2.7.1.36). Catalysed by mevalonate kinase: I872_09055.
(5) (R)-5-Phosphomevalonate <=> (R)-5-Diphosphomevalonate. ATP + (R)-5-Phosphomevalonate <=> ADP + (R)-5-Diphosphomevalonate (R03245, EC 2.7.4.2). Catalysed by phosphomevalonate kinase: I872_09045.
(6) (R)-5-Diphosphomevalonate <=> Isopentenyl diphosphate. ATP + (R)-5-Diphosphomevalonate <=> ADP + Orthophosphate + Isopentenyl diphosphate + CO2 (R01121, EC 4.1.1.33). Catalysed by diphosphomevalonate decarboxylase: I872_09050.
(7) Isopentenyl diphosphate <=> Dimethylallyl diphosphate (R01123, EC 5.3.3.2). Catalysed by isopentenyl-diphosphate Delta-isomerase: I872_09040.

## Reaction sequence 31 (genes listed for only part of it)
(1) Malonyl-[acyl-carrier protein] <=> Malonyl-[acp] methyl ester. Reaction R09543. No gene is listed for this step.
(2) Malonyl-[acp] methyl ester <=> 3-Ketoglutaryl-[acp] methyl ester. Malonyl-[acp] methyl ester + Malonyl-[acyl-carrier protein] <=> 3-Ketoglutaryl-[acp] methyl ester + CO2 + Acyl-carrier protein (R10115, EC 2.3.1.179). Catalysed by 3-oxoacyl-[acyl-carrier-protein] synthase II: I872_08905.
(3) 3-Ketoglutaryl-[acp] methyl ester <=> 3-Hydroxyglutaryl-[acp] methyl ester. 3-Ketoglutaryl-[acp] methyl ester + NADPH + H+ <=> 3-Hydroxyglutaryl-[acp] methyl ester + NADP+ (R10116, EC 1.1.1.100). Catalysed by 3-oxoacyl-[acyl-carrier protein] reductase: fabG.
(4) 3-Hydroxyglutaryl-[acp] methyl ester <=> Enoylglutaryl-[acp] methyl ester. 3-Hydroxyglutaryl-[acp] methyl ester <=> Enoylglutaryl-[acp] methyl ester + H2O (R10117, EC 4.2.1.59). Catalysed by 3-hydroxyacyl-[acyl-carrier-protein] dehydratase: fabZ.
(5) Enoylglutaryl-[acp] methyl ester <=> Glutaryl-[acp] methyl ester. Reaction R10118. No gene is listed for this step.
(6) Glutaryl-[acp] methyl ester <=> 3-Ketopimeloyl-[acp] methyl ester. Glutaryl-[acp] methyl ester + Malonyl-[acyl-carrier protein] <=> 3-Ketopimeloyl-[acp] methyl ester + CO2 + Acyl-carrier protein (R10119, EC 2.3.1.179). Catalysed by 3-oxoacyl-[acyl-carrier-protein] synthase II: I872_08905.
(7) 3-Ketopimeloyl-[acp] methyl ester <=> 3-Hydroxypimeloyl-[acp] methyl ester. 3-Ketopimeloyl-[acp] methyl ester + NADPH + H+ <=> 3-Hydroxypimeloyl-[acp] methyl ester + NADP+ (R10120, EC 1.1.1.100). Catalysed by 3-oxoacyl-[acyl-carrier protein] reductase: fabG.
(8) 3-Hydroxypimeloyl-[acp] methyl ester <=> Enoylpimeloyl-[acp] methyl ester. 3-Hydroxypimeloyl-[acp] methyl ester <=> Enoylpimeloyl-[acp] methyl ester + H2O (R10121, EC 4.2.1.59). Catalysed by 3-hydroxyacyl-[acyl-carrier-protein] dehydratase: fabZ.
(9) Enoylpimeloyl-[acp] methyl ester <=> Pimeloyl-[acyl-carrier protein] methyl ester. Reaction R10122. No gene is listed for this step.
(10) Pimeloyl-[acyl-carrier protein] methyl ester <=> Pimeloyl-[acyl-carrier protein]. Reaction R09725. No gene is listed for this step.

## Reaction sequence 32 (genes listed for only part of it)
(1) IMP <=> Xanthosine 5'-phosphate. IMP + NAD+ + H2O <=> Xanthosine 5'-phosphate + NADH + H+ (R01130, EC 1.1.1.205). Catalysed by IMP dehydrogenase: I872_10590.
(2) Xanthosine 5'-phosphate <=> GMP. ATP + Xanthosine 5'-phosphate + Ammonia <=> AMP + Diphosphate + GMP (R01230, EC 6.3.5.2). Catalysed by GMP synthase (glutamine-hydrolysing): guaA (I872_04470). Alternatively: ATP + Xanthosine 5'-phosphate + L-Glutamine + H2O <=> AMP + Diphosphate + GMP + L-Glutamate (R01231, EC 6.3.5.2). Catalysed by GMP synthase (glutamine-hydrolysing): guaA.
(3) GMP <=> GDP. ATP + GMP <=> ADP + GDP (R00332, EC 2.7.4.8). Catalysed by guanylate kinase: gmk (I872_08080).
(4) GDP <=> GTP. Reaction R00330. No gene is listed for this step.

## Reaction sequence 33 (genes listed for only part of it)
(1) ADP <=> dADP. dADP + Thioredoxin disulfide + H2O <=> Thioredoxin + ADP (R02017, EC 1.17.4.1). Catalysed by ribonucleoside-diphosphate reductase alpha chain: I872_02335; ribonucleoside-diphosphate reductase beta chain: nrdF (I872_02320).
(2) dADP <=> dATP. Reaction R01137. No gene is listed for this step.
(3) New starting compound: GDP <=> dGDP. dGDP + Thioredoxin disulfide + H2O <=> GDP + Thioredoxin (R02019, EC 1.17.4.1). Catalysed by ribonucleoside-diphosphate reductase alpha chain: I872_02335; ribonucleoside-diphosphate reductase beta chain: nrdF.
(4) dGDP <=> dGTP. Reaction R01857. No gene is listed for this step.
(5) New starting compound: CDP <=> dCDP. dCDP + Thioredoxin disulfide + H2O <=> Thioredoxin + CDP (R02024, EC 1.17.4.1). Catalysed by ribonucleoside-diphosphate reductase alpha chain: I872_02335; ribonucleoside-diphosphate reductase beta chain: nrdF.
(6) dCDP <=> dCTP. Reaction R02326. No gene is listed for this step.
(7) New starting compound: UDP <=> dUDP. dUDP + Thioredoxin disulfide + H2O <=> Thioredoxin + UDP (R02018, EC 1.17.4.1). Catalysed by ribonucleoside-diphosphate reductase alpha chain: I872_02335; ribonucleoside-diphosphate reductase beta chain: nrdF.
(8) dUDP <=> dUTP. Reaction R02331. No gene is listed for this step.

## Reaction sequence 34 (genes listed for only part of it)
(1) UDP <=> dUDP. Reaction R02018 (I872_02335, nrdF), as in step 7 of reaction sequence 33.
(2) dUDP <=> dUTP. Reaction R02331. No gene is listed for this step.
(3) dUTP <=> dUMP. dUTP + H2O <=> dUMP + Diphosphate (R02100, EC 3.6.1.23). Catalysed by dUTP diphosphatase: dut (I872_09440).
(4) dUMP <=> dTMP. dUMP + 5,10-Methylenetetrahydrofolate <=> Dihydrofolate + dTMP (R02101, EC 2.1.1.45). Catalysed by thymidylate synthase: thyA (I872_03065).
(5) dTMP <=> dTDP. ATP + dTMP <=> ADP + dTDP (R02094, EC 2.7.4.9). Catalysed by dTMP kinase: tmk (I872_06275).
(6) dTDP <=> dTTP. Reaction R02093. No gene is listed for this step.

## Reaction sequence 35 (genes listed for only part of it)
(1) IMP <=> N6-(1,2-Dicarboxyethyl)-AMP. GTP + IMP + L-Aspartate <=> GDP + Orthophosphate + N6-(1,2-Dicarboxyethyl)-AMP (R01135, EC 6.3.4.4). Catalysed by adenylosuccinate synthase: I872_09620.
(2) N6-(1,2-Dicarboxyethyl)-AMP <=> AMP. N6-(1,2-Dicarboxyethyl)-AMP <=> Fumarate + AMP (R01083, EC 4.3.2.2). Catalysed by adenylosuccinate lyase: I872_00175.
(3) AMP <=> ADP. ATP + AMP <=> 2 ADP (R00127, EC 2.7.4.3). Catalysed by adenylate kinase: adk (I872_00590).
(4) ADP <=> ATP. Reaction R00331. No gene is listed for this step.

## Reaction sequence 36 (genes listed for only part of it)
(1) Pyruvate <=> (R)-2-Methylmalate. Reaction R07399. No gene is listed for this step.
(2) (R)-2-Methylmalate <=> 2-Methylmaleate. (R)-2-Methylmalate <=> 2-Methylmaleate + H2O (R03896, EC 4.2.1.35). Catalysed by 3-isopropylmalate/(R)-2-methylmalate dehydratase large subunit: I872_04250; 3-isopropylmalate/(R)-2-methylmalate dehydratase small subunit: leuD.
(3) 2-Methylmaleate <=> D-erythro-3-Methylmalate. 2-Methylmaleate + H2O <=> D-erythro-3-Methylmalate (R03898, EC 4.2.1.35). Catalysed by 3-isopropylmalate/(R)-2-methylmalate dehydratase large subunit: I872_04250; 3-isopropylmalate/(R)-2-methylmalate dehydratase small subunit: leuD.
(4) D-erythro-3-Methylmalate <=> 2-Oxobutanoate. 2-Oxobutanoate + CO2 + NADH + H+ <=> D-erythro-3-Methylmalate + NAD+ (R00994, EC 1.1.1.85). Catalysed by 3-isopropylmalate dehydrogenase: I872_04240.

## Reaction sequence 37 (genes listed for only part of it)
(1) L-Methionine <=> S-Adenosyl-L-methionine. Orthophosphate + Diphosphate + S-Adenosyl-L-methionine <=> ATP + L-Methionine + H2O (R00177, EC 2.5.1.6). Catalysed by S-adenosylmethionine synthetase: I872_01960.
(2) S-Adenosyl-L-methionine <=> S-Adenosyl-L-homocysteine. Reaction R10404. No gene is listed for this step.
(3) S-Adenosyl-L-homocysteine <=> S-Ribosyl-L-homocysteine. S-Adenosyl-L-homocysteine + H2O <=> S-Ribosyl-L-homocysteine + Adenine (R00194, EC 3.2.2.9). Catalysed by adenosylhomocysteine nucleosidase: I872_06285.
(4) S-Ribosyl-L-homocysteine <=> L-Homocysteine. S-Ribosyl-L-homocysteine <=> (S)-4,5-Dihydroxypentane-2,3-dione + L-Homocysteine (R01291, EC 4.4.1.21). Catalysed by S-ribosylhomocysteine lyase: I872_07785.
(5) L-Homocysteine <=> L-Cystathionine. Reaction R10305. No gene is listed for this step.
(6) L-Cystathionine <=> L-Cysteine. Reaction R01001. No gene is listed for this step.

## Reaction sequence 38 (genes listed for only part of it)
(1) Chorismate <=> Prephenate (R01715, EC 5.4.99.5). Catalysed by chorismate mutase: I872_01705.
(2) Prephenate <=> Phenylpyruvate. Prephenate <=> Phenylpyruvate + H2O + CO2 (R01373, EC 4.2.1.51). Catalysed by prephenate dehydratase: I872_03350.
(3) Phenylpyruvate <=> L-Phenylalanine. Reaction R00694. No gene is listed for this step.

## Reaction sequence 39 (genes listed for only part of it)
(1) Phosphoenolpyruvate <=> Oxaloacetate. Orthophosphate + Oxaloacetate <=> H2O + Phosphoenolpyruvate + CO2 (R00345, EC 4.1.1.31). Catalysed by phosphoenolpyruvate carboxylase: I872_06910.
(2) Oxaloacetate <=> L-Aspartate. Reaction R00355. No gene is listed for this step.
(3) L-Aspartate <=> Oxaloacetate. Reaction R00355. No gene is listed for this step.
(4) Oxaloacetate <=> Phosphoenolpyruvate. ATP + Oxaloacetate <=> ADP + Phosphoenolpyruvate + CO2 (R00341, EC 4.1.1.49). Catalysed by phosphoenolpyruvate carboxykinase (ATP): I872_07295.

## Further reactions
- 3-Oxohexanoyl-CoA <=> Butanoyl-CoA + Acetyl-CoA. Acetyl-CoA + Butanoyl-CoA <=> CoA + 3-Oxohexanoyl-CoA (R01177, EC 2.3.1.9). Catalysed by acetyl-CoA C-acetyltransferase: I872_04625.
- Crotonoyl-CoA <=> (S)-3-Hydroxybutanoyl-CoA. (S)-3-Hydroxybutanoyl-CoA <=> Crotonoyl-CoA + H2O (R03026, EC 4.2.1.150). Catalysed by short-chain-enoyl-CoA hydratase: I872_04620.
- 2-Hydroxymuconate <=> gamma-Oxalocrotonate (R03966, EC 5.3.2.6). Catalysed by 4-oxalocrotonate tautomerase: I872_03285.
- Acetaldehyde <=> Acetyl-CoA. Acetaldehyde + CoA + NAD+ <=> Acetyl-CoA + NADH + H+ (R00228, EC 1.2.1.10). Catalysed by acetaldehyde dehydrogenase / alcohol dehydrogenase: I872_00255.
- 2-Hydroxy-5-methyl-cis,cis-muconate <=> 2-Oxo-5-methyl-cis-muconate (R05389, EC 5.3.2.6). Catalysed by 4-oxalocrotonate tautomerase: I872_03285.
- 2-Oxoglutarate <=> L-Glutamate. L-Glutamate + NADP+ + H2O <=> 2-Oxoglutarate + Ammonia + NADPH + H+ (R00248, EC 1.4.1.4). Catalysed by glutamate dehydrogenase (NADP+): I872_07835.
- D-Erythrose 4-phosphate + Glycerone phosphate <=> Sedoheptulose 1,7-bisphosphate. Sedoheptulose 1,7-bisphosphate <=> Glycerone phosphate + D-Erythrose 4-phosphate (R01829, EC 4.1.2.13). Catalysed by fructose-bisphosphate aldolase, class II: I872_08015.
- 5'-Methylthioadenosine <=> 5-Methylthio-D-ribose. 5'-Methylthioadenosine + H2O <=> Adenine + 5-Methylthio-D-ribose (R01401, EC 3.2.2.9). Catalysed by adenosylhomocysteine nucleosidase: I872_06285.
- CTP + D-Ribitol 5-phosphate <=> CDP-ribitol. CTP + D-Ribitol 5-phosphate <=> Diphosphate + CDP-ribitol (R02921, EC 2.7.7.40). Catalysed by D-ribitol-5-phosphate cytidylyltransferase: I872_09785.
- Glutaryl-CoA <=> Crotonoyl-CoA. Glutaryl-CoA + Electron-transferring flavoprotein <=> Crotonoyl-CoA + Reduced electron-transferring flavoprotein + CO2 (R02488, EC 1.3.8.6). Catalysed by glutaryl-CoA dehydrogenase: I872_04635.
- L-Lysine <=> D-Lysine (R00460, EC 5.1.1.10). Catalysed by amino-acid racemase: I872_00145.
- L-Histidinol phosphate <=> L-Histidinol. L-Histidinol phosphate + H2O <=> L-Histidinol + Orthophosphate (R03013, EC 3.1.3.15). Catalysed by histidinol-phosphatase (PHP family): I872_02410.
- D-Glycerate <=> 2-Phospho-D-glycerate. D-Glycerate + ATP <=> 2-Phospho-D-glycerate + ADP (R08572, EC 2.7.1.165). Catalysed by glycerate 2-kinase: I872_02860.
- L-Glutamate <=> L-Glutamyl-tRNA(Glu). tRNA(Glu) + L-Glutamate + ATP <=> L-Glutamyl-tRNA(Glu) + Diphosphate + AMP (R05578, EC 6.1.1.24). Catalysed by nondiscriminating glutamyl-tRNA synthetase: gltX (I872_09280).
- Protoporphyrin <=> Heme. Protoporphyrin + Fe2+ <=> Heme + 2 H+ (R00310, EC 4.98.1.1). Catalysed by protoporphyrin/coproporphyrin ferrochelatase: I872_05085.
- 2-Phosphoglycolate <=> Glycolate. 2-Phosphoglycolate + H2O <=> Glycolate + Orthophosphate (R01334, EC 3.1.3.18). Catalysed by phosphoglycolate phosphatase: I872_09615.
- Glycine <=> Ammonia. Glycine + Tetrahydrofolate + NAD+ <=> 5,10-Methylenetetrahydrofolate + Ammonia + CO2 + NADH + H+ (R01221, EC 1.4.1.27). Catalysed by dihydrolipoyl dehydrogenase: I872_04520.
- Uridine <=> alpha-D-Ribose 1-phosphate. Uridine + Orthophosphate <=> Uracil + alpha-D-Ribose 1-phosphate (R01876, EC 2.4.2.2). Catalysed by pyrimidine-nucleoside phosphorylase: I872_03540.
- Guanosine <=> alpha-D-Ribose 1-phosphate. Guanosine + Orthophosphate <=> Guanine + alpha-D-Ribose 1-phosphate (R02147, EC 2.4.2.1). Catalysed by purine-nucleoside phosphorylase: I872_02500; purine-nucleoside phosphorylase: deoD (I872_02510).
- 5-Amino-6-(5'-phospho-D-ribitylamino)uracil <=> 5-Amino-6-(1-D-ribitylamino)uracil. 5-Amino-6-(5'-phospho-D-ribitylamino)uracil + H2O <=> 5-Amino-6-(1-D-ribitylamino)uracil + Orthophosphate (R07280, EC 3.1.3.104). Catalysed by 5-amino-6-(5-phospho-D-ribitylamino)uracil phosphatase: I872_06540.
- Riboflavin <=> FMN. ATP + Riboflavin <=> ADP + FMN (R00549, EC 2.7.1.26). Catalysed by riboflavin kinase / FMN adenylyltransferase: I872_04040.
- FMN <=> FAD. ATP + FMN <=> Diphosphate + FAD (R00161, EC 2.7.7.2). Catalysed by riboflavin kinase / FMN adenylyltransferase: I872_04040.
- Adenylyl-[sulfur-carrier protein] <=> Thiocarboxy-[sulfur-carrier protein]. [Enzyme]-S-sulfanylcysteine + Adenylyl-[sulfur-carrier protein] + Reduced acceptor <=> AMP + Thiocarboxy-[sulfur-carrier protein] + [Enzyme]-cysteine + Acceptor (R07461, EC 2.8.1.4). Catalysed by tRNA uracil 4-sulfurtransferase: I872_04895.
- (3S)-3-Hydroxyadipyl-CoA <=> 3-Oxoadipyl-CoA. (3S)-3-Hydroxyadipyl-CoA + NAD+ <=> 3-Oxoadipyl-CoA + NADH + H+ (R06941, EC 1.1.1.157). Catalysed by 3-hydroxybutyryl-CoA dehydrogenase: I872_04630.
- Coproporphyrin III <=> Fe-coproporphyrin III. Fe-coproporphyrin III + 2 H+ <=> Coproporphyrin III + Fe2+ (R11329, EC 4.99.1.9). Catalysed by protoporphyrin/coproporphyrin ferrochelatase: I872_05085.

Name of this pathway: Metabolic pathways - Streptococcus cristatus
KEGG pathway soi01100
